(S)-propane-1,2-diol degradation in an organism or community that the file does not name
Subsystem of MAGs_co_9042 (ParkinsonLab/ChickenGIT_modeling), a genome-scale metabolic model of an organism or community that the file does not name. It holds 19 reactions and 4 genes.

1. Ethanol:NAD+ oxidoreductase, EC 1.1.1.1
   NAD + Ethanol <=> H+ + NADH + Acetaldehyde  (cytosol)
   Genes: MAGs_co_9042_fna4_63018_61900

2. propanoyl-CoA:phosphate propanoyltransferase, EC 2.3.1.222
   Phosphate + Propionyl-CoA <=> CoA + Propionyl phosphate  (cytosol)
   Genes: MAGs_co_9042_fna1_46036_46986

3. Glycerol:NAD+ oxidoreductase, EC 1.1.1.1
   NAD + Glycerol <=> H+ + NADH + D-Glyceraldehyde  (cytosol)
   Genes: MAGs_co_9042_fna4_63018_61900

4. Retinol:NAD+ oxidoreductase, EC 1.1.1.1
   NAD + Retinol <=> H+ + NADH + Retinal  (cytosol)
   Genes: MAGs_co_9042_fna4_63018_61900

5. Propane-1,3-diol:NAD+ 1-oxidoreductase, EC 1.1.1.202
   H+ + NADH + Propanal <=> NAD + Optal  (cytosol)
   Genes: MAGs_co_9042_fna4_63051_61906

6. Phenylethylalcohol:NAD+ oxidoreductase, EC 1.1.1.1
   NAD + 2-phenylethanol <=> H+ + NADH + alpha-Tolualdehyde  (cytosol)
   Genes: MAGs_co_9042_fna4_63018_61900

7. ATP:branched-chain-fatty-acid 1-phosphotransferase, EC 2.7.2.7, 2.7.2.1, 2.7.2.15, 2.7.2.14
   ATP + H+ + Isobutyrate <=> ADP + 2-Methylpropionyl phosphate  (cytosol)
   Genes: MAGs_co_9042_fna1_49773_50957

8. 4-Hydroxyphenylethanol:NAD+ oxidoreductase, EC 1.1.1.1
   NAD + Tyrosol <=> H+ + NADH + 4-Hydroxyphenylacetaldehyde  (cytosol)
   Genes: MAGs_co_9042_fna4_63018_61900

9. rxn03282, EC 1.1.1.1
   NAD + 5beta-Cholestane-3alpha,7alpha,26-triol <=> H+ + NADH + 3alpha,7alpha-Dihydroxy-5beta-cholestan-26-al  (cytosol)
   Genes: MAGs_co_9042_fna4_63018_61900

10. 3,4-Dihydroxyphenylethyleneglycol:NAD+ oxidoreductase, EC 1.1.1.1
   NAD + 3,4-Dihydroxyphenylethyleneglycol <=> H+ + NADH + 3,4-Dihydroxymandelaldehyde  (cytosol)
   Genes: MAGs_co_9042_fna4_63018_61900

11. 3-Methylbutanol:NAD(P) oxidoreductase, EC 1.1.1.1
   NAD + Isoamyl alcohol <=> H+ + NADH + 3-Methylbutanal  (cytosol)
   Genes: MAGs_co_9042_fna4_63018_61900

12. 1-hydroxymethylnaphthalene:NAD+ oxidoreductase, EC 1.1.1.1
   NAD + 1-Naphthalenemethanol <=> H+ + NADH + 1-Naphthaldehyde  (cytosol)
   Genes: MAGs_co_9042_fna4_63018_61900

13. (2-naphthyl)methanol:NAD+ oxidoreductase, EC 1.1.1.1
   NAD + (2-Naphthyl)methanol <=> H+ + NADH + 2-Naphthaldehyde  (cytosol)
   Genes: MAGs_co_9042_fna4_63018_61900

14. Trichloroethanol:NAD+ oxidoreductase, EC 1.1.1.1
   H+ + NADH + Chloral hydrate => H2O + NAD + Trichloroethanol  (cytosol)
   Genes: MAGs_co_9042_fna4_63018_61900

15. alcophosphamide:NAD+ oxidoreductase, EC 1.1.1.1
   H+ + NADH + Aldophosphamide <=> NAD + Alcophosphamide  (cytosol)
   Genes: MAGs_co_9042_fna4_63018_61900

16. 2-phenyl-1,3-propanediol monocarbamate:NAD+ oxidoreductase, EC 1.1.1.1
   NAD + 2-Phenyl-1,3-propanediol monocarbamate <=> H+ + NADH + 3-Carbamoyl-2-phenylpropionaldehyde  (cytosol)
   Genes: MAGs_co_9042_fna4_63018_61900

17. 4-hydroxy-5-phenyltetrahydro-1,3-oxazin-2-one:NAD+ oxidoreductase, EC 1.1.1.1
   NAD + 4-Hydroxy-5-phenyltetrahydro-1,3-oxazin-2-one <=> H+ + NADH + 5-Phenyl-1,3-oxazinane-2,4-dione  (cytosol)
   Genes: MAGs_co_9042_fna4_63018_61900

18. trans-3-Chloro-2-propene-1-ol:NAD+ oxidoreductase, EC 1.1.1.1
   NAD + trans-3-Chloro-2-propene-1-ol <=> H+ + NADH + 3-Chloroallyl aldehyde  (cytosol)
   Genes: MAGs_co_9042_fna4_63018_61900

19. cis-3-Chloro-2-propene-1-ol:NAD+ oxidoreductase, EC 1.1.1.1
   NAD + cis-3-Chloro-2-propene-1-ol <=> H+ + NADH + cis-3-Chloroallyl aldehyde  (cytosol)
   Genes: MAGs_co_9042_fna4_63018_61900